# Metabolic pathways - Rufibacter tibetensis (part 7 of 7)
KEGG pathway rti01100
Organism: Rufibacter tibetensis (Prokaryotes > Bacteria > Bacteroidota > Rufibacter)
The steps and any description are KEGG's general ones. This genome's genes are matched to them by orthology.

Further reactions:
- Creatinine <=> N-Methylhydantoin. Creatinine + H2O <=> N-Methylhydantoin + Ammonia (R02922, EC 3.5.4.21). Catalysed by cytosine/creatinine deaminase: DC20_13080.
- L-Glutamate 5-semialdehyde <=> L-Glutamate. L-Glutamate 5-semialdehyde + NAD+ + H2O <=> L-Glutamate + NADH + H+ (R00245, EC 1.2.1.88). Catalysed by 1-pyrroline-5-carboxylate dehydrogenase: DC20_05020.
- 3'-Phosphoadenylyl sulfate <=> Adenylyl sulfate. 3'-Phosphoadenylyl sulfate + H2O <=> Adenylyl sulfate + Orthophosphate (R00508, EC 3.1.3.7). Catalysed by 3'(2'), 5'-bisphosphate nucleotidase: DC20_15420; bifunctional oligoribonuclease and PAP phosphatase NrnA: DC20_11045.
- D-Galactose <=> D-Tagatose (R13545, EC 5.3.1.4). Catalysed by L-arabinose isomerase: DC20_10900, DC20_16050.
- UDP-L-arabinose <=> UDP-L-arabinofuranose (R09009, EC 5.4.99.9). Catalysed by UDP-galactopyranose mutase: DC20_11810.
- Arabinan <=> L-Arabinose. Arabinan + H2O <=> Arabinan + L-Arabinose (R01762, EC 3.2.1.55). Catalysed by alpha-L-arabinofuranosidase: DC20_10815, DC20_10830.
- Lactose <=> alpha-D-Glucose + D-Galactose. Lactose + H2O <=> alpha-D-Glucose + D-Galactose (R01678, EC 3.2.1.23). Catalysed by beta-galactosidase: DC20_02350, DC20_03625, DC20_07595, DC20_13960, DC20_21355, DC20_22085, DC20_22165.
- Raffinose <=> Sucrose. Raffinose + H2O <=> D-Galactose + Sucrose (R01103, EC 3.2.1.22). Catalysed by alpha-galactosidase: DC20_05270, DC20_13720.
- Melibiose <=> D-Glucose. Melibiose + H2O <=> D-Galactose + D-Glucose (R01101, EC 3.2.1.22). Catalysed by alpha-galactosidase: DC20_05270, DC20_13720.
- D-Gal alpha 1->6D-Gal alpha 1->6D-Glucose <=> D-Galactose. D-Gal alpha 1->6D-Gal alpha 1->6D-Glucose + H2O <=> D-Galactose + Melibiose (R05549, EC 3.2.1.22). Catalysed by alpha-galactosidase: DC20_05270, DC20_13720.
- Raffinose <=> Stachyose. Stachyose + H2O <=> Raffinose + D-Galactose (R03634, EC 3.2.1.22). Catalysed by alpha-galactosidase: DC20_05270, DC20_13720.
- sn-Glycerol 3-phosphate <=> Glycerone phosphate. sn-Glycerol 3-phosphate + NAD+ <=> Glycerone phosphate + NADH + H+ (R00842, EC 1.1.1.94). Catalysed by glycerol-3-phosphate dehydrogenase (NAD(P)+): DC20_18390.
- sn-Glycerol 3-phosphate <=> Glycerone phosphate. sn-Glycerol 3-phosphate + NADP+ <=> Glycerone phosphate + NADPH + H+ (R00844, EC 1.1.1.94). Catalysed by glycerol-3-phosphate dehydrogenase (NAD(P)+): DC20_18390.
- sn-Glycerol 3-phosphate <=> 1-Acyl-sn-glycerol 3-phosphate. Acyl phosphate + sn-Glycerol 3-phosphate <=> 1-Acyl-sn-glycerol 3-phosphate + Orthophosphate (R12241, EC 2.3.1.275). Catalysed by acyl phosphate:glycerol-3-phosphate acyltransferase: DC20_10310.
- N-Acetyl-D-glucosamine 6-phosphate <=> D-Glucosamine 6-phosphate. N-Acetyl-D-glucosamine 6-phosphate + H2O <=> D-Glucosamine 6-phosphate + Acetate (R02059, EC 3.5.1.25). Catalysed by N-acetylglucosamine-6-phosphate deacetylase: DC20_09235.
- N-Acetyl-D-glucosamine 6-phosphate <=> N-Acetylmuramic acid 6-phosphate. (R)-Lactate + N-Acetyl-D-glucosamine 6-phosphate <=> N-Acetylmuramic acid 6-phosphate + H2O (R08555, EC 4.2.1.126). Catalysed by N-acetylmuramic acid 6-phosphate etherase: DC20_10080.
- Lactosylceramide <=> Globotriaosylceramide. H2O + Globotriaosylceramide <=> D-Galactose + Lactosylceramide (R05961, EC 3.2.1.22). Catalysed by alpha-galactosidase: DC20_05270, DC20_13720.
- Globotriaosylceramide <=> Globoside. H2O + Globoside <=> N-Acetyl-D-galactosamine + Globotriaosylceramide (R05963, EC 3.2.1.52). Catalysed by hexosaminidase: DC20_04840, DC20_06795.
- GM3 <=> GM2. GM2 + H2O <=> GM3 + N-Acetyl-D-galactosamine (R06004, EC 3.2.1.52). Catalysed by hexosaminidase: DC20_04840, DC20_06795.
- 4-(4-Deoxy-alpha-D-gluc-4-enuronosyl)-D-galacturonate <=> 5-Dehydro-4-deoxy-D-glucuronate. 4-(4-Deoxy-alpha-D-gluc-4-enuronosyl)-D-galacturonate <=> 2 5-Dehydro-4-deoxy-D-glucuronate (R04382, EC 4.2.2.6). Catalysed by oligogalacturonide lyase: DC20_01115.
- 5-Dehydro-4-deoxy-D-glucuronate <=> (4S)-4,6-Dihydroxy-2,5-dioxohexanoate (R04383, EC 5.3.1.17). Catalysed by 4-deoxy-L-threo-5-hexosulose-uronate ketol-isomerase: DC20_15275.
- Digalacturonate <=> 4-Deoxy-L-threo-hex-4-enopyranuronate. Digalacturonate <=> 4-Deoxy-L-threo-hex-4-enopyranuronate + D-Galacturonate (R13198, EC 4.2.2.6). Catalysed by oligogalacturonide lyase: DC20_01115.
- Phosphatidylglycerophosphate <=> Phosphatidylglycerol. Phosphatidylglycerophosphate + H2O <=> Phosphatidylglycerol + Orthophosphate (R02029, EC 3.1.3.27). Catalysed by phosphatidylglycerophosphatase A: DC20_13440.
- D-Glucose 6-phosphate <=> D-Glucose. ATP + D-Glucose <=> ADP + D-Glucose 6-phosphate (R00299, EC 2.7.1.2). Catalysed by glucokinase: DC20_20530.
- D-Glucose 6-phosphate <=> D-Fructose 6-phosphate (R00771, EC 5.3.1.9). Catalysed by glucose-6-phosphate isomerase: pgi.
- D-Glucose 6-phosphate <=> 1D-myo-Inositol 3-phosphate (R07324, EC 5.5.1.4). Catalysed by myo-inositol-1-phosphate synthase: DC20_04025, DC20_13435.
- Lactosylceramide <=> Glucosylceramide. Lactosylceramide + H2O <=> Glucosylceramide + D-Galactose (R03355, EC 3.2.1.23). Catalysed by beta-galactosidase: DC20_02350, DC20_03625, DC20_07595, DC20_13960, DC20_21355, DC20_22085, DC20_22165.
- Lactosylceramide sulfate <=> Gangliotriaosylceramide-II3 sulfate. Gangliotriaosylceramide-II3 sulfate + H2O <=> Lactosylceramide sulfate + N-Acetyl-D-galactosamine (R12963, EC 3.2.1.52). Catalysed by hexosaminidase: DC20_04840, DC20_06795.
- Glutathione <=> Cys-Gly. Glutathione + H2O <=> Cys-Gly + L-Glutamate (R00494, EC 3.4.19.13). Catalysed by gamma-glutamyltranspeptidase / glutathione hydrolase: DC20_00655, DC20_02525, DC20_09515.
- Cys-Gly <=> Glycine + L-Cysteine. Cys-Gly + H2O <=> L-Cysteine + Glycine (R00899, EC 3.4.11.1, 3.4.11.2, 3.4.13.-). Catalysed by leucyl aminopeptidase: DC20_16395; aminopeptidase N: DC20_06650, DC20_11515; dipeptidase D: DC20_14745.
- Glutathione <=> (5-L-Glutamyl)-L-amino acid. Glutathione + L-Amino acid <=> Cys-Gly + (5-L-Glutamyl)-L-amino acid (R01262, EC 2.3.2.2). Catalysed by gamma-glutamyltranspeptidase / glutathione hydrolase: DC20_00655, DC20_02525, DC20_09515.
- R-S-Glutathione <=> R-S-Cysteinylglycine. R-S-Glutathione + H2O <=> R-S-Cysteinylglycine + L-Glutamate (R03916, EC 2.3.2.2). Catalysed by gamma-glutamyltranspeptidase / glutathione hydrolase: DC20_00655, DC20_02525, DC20_09515.
- R-S-Cysteinylglycine <=> S-Substituted L-cysteine. R-S-Cysteinylglycine + H2O <=> S-Substituted L-cysteine + Glycine (R04951, EC 3.4.11.1, 3.4.11.2, 3.4.13.-). Catalysed by leucyl aminopeptidase: DC20_16395; aminopeptidase N: DC20_06650, DC20_11515; dipeptidase D: DC20_14745.
- Glutathione disulfide <=> Glutathione. Hydrogen peroxide + 2 Glutathione <=> Glutathione disulfide + 2 H2O (R00274, EC 1.11.1.9). Catalysed by glutathione peroxidase: DC20_01635, DC20_14295.
- L-Fucose <=> L-Fuculose (R03163, EC 5.3.1.25, 5.3.1.3). Catalysed by L-fucose/D-arabinose isomerase: fucI (DC20_21485).
- L-Fucono-1,5-lactone <=> L-Fuconate. L-Fucono-1,5-lactone + H2O <=> L-Fuconate (R10689, EC 3.1.1.120). Catalysed by L-fucono-1,5-lactonase: DC20_02265, DC20_21545.
- Peptide <=> L-Proline. Peptide + H2O <=> L-Proline + Peptide (R00135, EC 3.4.11.5). Catalysed by proline iminopeptidase: DC20_00700, DC20_06670, DC20_11875.
- 4-Hydroxy-2-oxoglutarate <=> Glyoxylate. 4-Hydroxy-2-oxoglutarate <=> Pyruvate + Glyoxylate (R00470, EC 4.1.3.42). Catalysed by 2-dehydro-3-deoxyphosphogluconate aldolase / (4S)-4-hydroxy-2-oxoglutarate aldolase: DC20_15245.
- L-Asparagine <=> L-Aspartate. L-Asparagine + H2O <=> L-Aspartate + Ammonia (R00485, EC 3.5.1.1). Catalysed by L-asparaginase: DC20_20460; L-asparaginase / beta-aspartyl-peptidase: DC20_14560, DC20_14570, DC20_17535.
- Nitrile <=> Ammonia. Nitrile + 2 H2O <=> Carboxylate + Ammonia (R00540, EC 3.5.5.1). Catalysed by nitrilase: DC20_06340.
- L-Asparagine <=> L-Aspartate. ATP + L-Aspartate + L-Glutamine + H2O <=> AMP + Diphosphate + L-Asparagine + L-Glutamate (R00578, EC 6.3.5.4). Catalysed by asparagine synthase (glutamine-hydrolysing): asnB (DC20_01460), DC20_13185.
- ITP <=> IDP. ITP + H2O <=> IDP + Orthophosphate (R00719, EC 3.6.1.73). Catalysed by inosine/xanthosine triphosphatase: DC20_06645.
- ITP <=> IMP. ITP + H2O <=> IMP + Diphosphate (R00720, EC 3.6.1.66). Catalysed by XTP/dITP diphosphohydrolase: DC20_12780.
- ITP <=> IDP. ATP + IDP <=> ADP + ITP (R00722, EC 2.7.4.6). Catalysed by nucleoside-diphosphate kinase: DC20_11050.
- Ethanol <=> Acetaldehyde. Ethanol + NADP+ <=> Acetaldehyde + NADPH + H+ (R00746, EC 1.1.1.2). Catalysed by alcohol dehydrogenase (NADP+): DC20_15645.
- Dolichyl phosphate D-mannose <=> GDP-mannose + Dolichyl phosphate. GDP-mannose + Dolichyl phosphate <=> GDP + Dolichyl phosphate D-mannose (R01009, EC 2.4.1.83). Catalysed by dolichol-phosphate mannosyltransferase: DC20_01670.
- ADP-ribose <=> D-Ribose 5-phosphate. ADP-ribose + H2O <=> AMP + D-Ribose 5-phosphate (R01054, EC 3.6.1.13, 3.6.1.-). Catalysed by ADP-ribose diphosphatase: DC20_04000.
- O-Acetyl-L-homoserine <=> L-Homocysteine. O-Acetyl-L-homoserine + Hydrogen sulfide <=> L-Homocysteine + Acetate (R01287, EC 2.5.1.49). Catalysed by O-acetylhomoserine (thiol)-lyase: DC20_21060.
- 2-Oxosuccinamate <=> Oxaloacetate. 2-Oxosuccinamate + H2O <=> Oxaloacetate + Ammonia (R00348, EC 3.5.1.3). Catalysed by omega-amidase: DC20_05535.
- 5-Methylcytosine <=> Thymine. 5-Methylcytosine + H2O <=> Thymine + Ammonia (R01411, EC 3.5.4.1). Catalysed by cytosine/creatinine deaminase: DC20_13080.
- 1,4-beta-D-Xylan <=> D-Xylose. D-Xylose + 1,4-beta-D-Xylan <=> 1,4-beta-D-Xylan + H2O (R01433, EC 3.2.1.37). Catalysed by xylan 1,4-beta-xylosidase: DC20_00465, DC20_04390, DC20_05960.
- D-Xylose <=> D-Xylulose (R01432, EC 5.3.1.5). Catalysed by xylose isomerase: DC20_00450.
- D-Xylose <=> Xylitol. Xylitol + Oxygen <=> D-Xylose + Hydrogen peroxide (R07152, EC 1.1.3.41). Catalysed by alditol oxidase: DC20_00345.
- Cob(I)alamin <=> Cobamide coenzyme. ATP + Cob(I)alamin <=> Triphosphate + Cobamide coenzyme (R01492, EC 2.5.1.17). Catalysed by cob(I)alamin adenosyltransferase: DC20_02895.
- Deoxycytidine <=> dCMP. dCMP + H2O <=> Deoxycytidine + Orthophosphate (R01664, EC 3.1.3.5). Catalysed by 5'-nucleotidase: DC20_03010; 5'/3'-nucleotidase: DC20_03455.
- Deoxycytidine <=> dCMP. ATP + Deoxycytidine <=> ADP + dCMP (R01666, EC 2.7.1.74). Catalysed by deoxyadenosine/deoxycytidine kinase: DC20_02120.
- Pyridoxal <=> Pyridoxine. Pyridoxine + NADP+ <=> Pyridoxal + NADPH + H+ (R01708, EC 1.1.1.65). Catalysed by pyridoxine 4-dehydrogenase: DC20_17995.
- Pyridoxal <=> Pyridoxamine. Pyridoxamine + H2O + Oxygen <=> Pyridoxal + Ammonia + Hydrogen peroxide (R01710, EC 1.4.3.5). Catalysed by pyridoxamine 5'-phosphate oxidase: DC20_18405.
- Pyridoxal <=> Pyridoxine. Pyridoxine + Oxygen <=> Pyridoxal + Hydrogen peroxide (R01711, EC 1.4.3.5). Catalysed by pyridoxamine 5'-phosphate oxidase: DC20_18405.
- (R)-S-Lactoylglutathione <=> (R)-Lactate. (R)-S-Lactoylglutathione + H2O <=> Glutathione + (R)-Lactate (R01736, EC 3.1.2.6). Catalysed by hydroxyacylglutathione hydrolase: DC20_01545, DC20_09085, DC20_10495.
- O-Acetyl-L-homoserine <=> L-Homoserine. Acetyl-CoA + L-Homoserine <=> CoA + O-Acetyl-L-homoserine (R01776, EC 2.3.1.31). Catalysed by homoserine O-acetyltransferase/O-succinyltransferase: DC20_04610, DC20_21055.
- O-Acetyl-L-homoserine <=> L-Homocysteine. O-Acetyl-L-homoserine + Thiosulfate + Thioredoxin + H+ <=> L-Homocysteine + Sulfite + Thioredoxin disulfide + Acetate (R02026). Catalysed by O-acetylhomoserine (thiol)-lyase: DC20_21060.
- Imidazole-4-acetaldehyde <=> Imidazole-4-acetate. Imidazole-4-acetaldehyde + NAD+ + H2O <=> Imidazole-4-acetate + NADH + H+ (R04065, EC 1.2.1.3). Catalysed by aldehyde dehydrogenase (NAD+): DC20_10935.
- N-Methylhistamine <=> Methylimidazole acetaldehyde. N-Methylhistamine + H2O + Oxygen <=> Methylimidazole acetaldehyde + Ammonia + Hydrogen peroxide (R04674, EC 1.4.3.4). Catalysed by monoamine oxidase: DC20_02330.
- Nicotinamide-beta-riboside <=> Nicotinamide. Nicotinamide-beta-riboside + Orthophosphate <=> Nicotinamide + alpha-D-Ribose 1-phosphate (R02294, EC 2.4.2.1). Catalysed by purine-nucleoside phosphorylase: DC20_01480.
- Nicotinamide-beta-riboside <=> Nicotinamide D-ribonucleotide. Nicotinamide D-ribonucleotide + H2O <=> Nicotinamide-beta-riboside + Orthophosphate (R02323, EC 3.1.3.5). Catalysed by 5'-nucleotidase: DC20_03010; 5'/3'-nucleotidase: DC20_03455.
- Nicotinamide D-ribonucleotide <=> NAD+. NAD+ + H2O <=> AMP + Nicotinamide D-ribonucleotide (R00103, EC 3.6.1.22). Catalysed by NAD+ diphosphatase: DC20_02210.
- Nicotinamide D-ribonucleotide <=> NAD+. ATP + Nicotinamide D-ribonucleotide <=> Diphosphate + NAD+ (R00137, EC 2.7.7.18). Catalysed by nicotinate-nucleotide adenylyltransferase: DC20_11490.
- Nicotinamide D-ribonucleotide <=> Nicotinate D-ribonucleotide. Nicotinamide D-ribonucleotide + H2O <=> Nicotinate D-ribonucleotide + Ammonia (R02322, EC 3.5.1.42). Catalysed by nicotinamide-nucleotide amidase: DC20_12555.
- L-Rhamnose <=> L-Rhamnulose (R02437, EC 5.3.1.14). Catalysed by L-rhamnose isomerase / sugar isomerase: DC20_01050.
- Deoxycytidine <=> Deoxyuridine. Deoxycytidine + H2O <=> Deoxyuridine + Ammonia (R02485, EC 3.5.4.5). Catalysed by cytidine deaminase: DC20_03115.
- Deoxyuridine <=> dUMP. ATP + Deoxyuridine <=> ADP + dUMP (R02099, EC 2.7.1.21). Catalysed by thymidine kinase: DC20_04685.
- Deoxyuridine <=> dUMP. dUMP + H2O <=> Deoxyuridine + Orthophosphate (R02102, EC 3.1.3.5). Catalysed by 5'-nucleotidase: DC20_03010; 5'/3'-nucleotidase: DC20_03455.
- Deoxyuridine <=> Uracil. Deoxyuridine + Orthophosphate <=> Uracil + 2-Deoxy-D-ribose 1-phosphate (R02484, EC 2.4.2.3, 2.4.2.1). Catalysed by uridine phosphorylase: DC20_03720; purine-nucleoside phosphorylase: DC20_01480.
- (R)-S-Lactoylglutathione <=> Methylglyoxal. (R)-S-Lactoylglutathione <=> Glutathione + Methylglyoxal (R02530, EC 4.4.1.5). Catalysed by lactoylglutathione lyase: DC20_15010, DC20_15910.
- beta-D-Fructose 6-phosphate <=> alpha-D-Glucose 6-phosphate. alpha-D-Glucose 6-phosphate <=> beta-D-Fructose 6-phosphate (R02740, EC 5.3.1.9). Catalysed by glucose-6-phosphate isomerase: pgi.
- 2-Deoxy-D-ribose 5-phosphate <=> D-Glyceraldehyde 3-phosphate. 2-Deoxy-D-ribose 5-phosphate <=> D-Glyceraldehyde 3-phosphate + Acetaldehyde (R01066, EC 4.1.2.4). Catalysed by deoxyribose-phosphate aldolase: DC20_11825.
- 3-Oxoacyl-[acyl-carrier protein] <=> (3R)-3-Hydroxyacyl-[acyl-carrier protein]. (3R)-3-Hydroxyacyl-[acyl-carrier protein] + NADP+ <=> 3-Oxoacyl-[acyl-carrier protein] + NADPH + H+ (R02767, EC 1.1.1.100). Catalysed by 3-oxoacyl-[acyl-carrier protein] reductase: DC20_06910, DC20_13685.
- (3R)-3-Hydroxyacyl-[acyl-carrier protein] <=> trans-2,3-Dehydroacyl-[acyl-carrier protein]. (3R)-3-Hydroxyacyl-[acyl-carrier protein] <=> trans-2,3-Dehydroacyl-[acyl-carrier protein] + H2O (R10208, EC 4.2.1.59). Catalysed by UDP-3-O-[3-hydroxymyristoyl] N-acetylglucosamine deacetylase / 3-hydroxyacyl-[acyl-carrier-protein] dehydratase: DC20_03660.
- UDP-N-acetylmuramoyl-L-alanine <=> UDP-N-acetylmuramoyl-L-alanyl-D-glutamate. ATP + UDP-N-acetylmuramoyl-L-alanine + D-Glutamate <=> ADP + Orthophosphate + UDP-N-acetylmuramoyl-L-alanyl-D-glutamate (R02783, EC 6.3.2.9). Catalysed by UDP-N-acetylmuramoylalanine--D-glutamate ligase: DC20_01320.
- UDP-N-acetylmuramoyl-L-alanyl-gamma-D-glutamyl-L-lysine <=> UDPMurNAc(oyl-L-Ala-D-gamma-Glu-L-Lys-D-Ala-D-Ala). ATP + UDP-N-acetylmuramoyl-L-alanyl-gamma-D-glutamyl-L-lysine + D-Alanyl-D-alanine <=> ADP + Orthophosphate + UDPMurNAc(oyl-L-Ala-D-gamma-Glu-L-Lys-D-Ala-D-Ala) (R04573, EC 6.3.2.10). Catalysed by Alr-MurF fusion protein: DC20_07145; UDP-N-acetylmuramoyl-tripeptide--D-alanyl-D-alanine ligase: DC20_05545.
- UDPMurNAc(oyl-L-Ala-D-gamma-Glu-L-Lys-D-Ala-D-Ala) <=> MurAc(oyl-L-Ala-D-gamma-Glu-L-Lys-D-Ala-D-Ala)-diphospho-undecaprenol. UDPMurNAc(oyl-L-Ala-D-gamma-Glu-L-Lys-D-Ala-D-Ala) + di-trans,poly-cis-Undecaprenyl phosphate <=> UMP + MurAc(oyl-L-Ala-D-gamma-Glu-L-Lys-D-Ala-D-Ala)-diphospho-undecaprenol (R05629, EC 2.7.8.13). Catalysed by phospho-N-acetylmuramoyl-pentapeptide-transferase: DC20_01325.
- MurAc(oyl-L-Ala-D-gamma-Glu-L-Lys-D-Ala-D-Ala)-diphospho-undecaprenol <=> Undecaprenyl-diphospho-N-acetylmuramoyl-(N-acetylglucosamine)-L-alanyl-gamma-D-glutamyl-L-lysyl-D-alanyl-D-alanine. MurAc(oyl-L-Ala-D-gamma-Glu-L-Lys-D-Ala-D-Ala)-diphospho-undecaprenol + UDP-N-acetyl-alpha-D-glucosamine <=> Undecaprenyl-diphospho-N-acetylmuramoyl-(N-acetylglucosamine)-L-alanyl-gamma-D-glutamyl-L-lysyl-D-alanyl-D-alanine + UDP (R05662, EC 2.4.1.227). Catalysed by UDP-N-acetylglucosamine--N-acetylmuramyl-(pentapeptide) pyrophosphoryl-undecaprenol N-acetylglucosamine transferase: DC20_01310.
- XTP <=> Xanthosine 5'-phosphate. XTP + H2O <=> Xanthosine 5'-phosphate + Diphosphate (R02720, EC 3.6.1.66). Catalysed by XTP/dITP diphosphohydrolase: DC20_12780.
- 5-Hydroxyindoleacetaldehyde <=> Serotonin. Serotonin + H2O + Oxygen <=> 5-Hydroxyindoleacetaldehyde + Ammonia + Hydrogen peroxide (R02908, EC 1.4.3.4). Catalysed by monoamine oxidase: DC20_02330.
- Pantetheine <=> Pantetheine 4'-phosphate. ATP + Pantetheine <=> ADP + Pantetheine 4'-phosphate (R02971, EC 2.7.1.33). Catalysed by type III pantothenate kinase: DC20_08305.
- Leukotriene B4 <=> Leukotriene A4. Leukotriene A4 + H2O <=> Leukotriene B4 (R03057, EC 3.3.2.6). Catalysed by leukotriene-A4 hydrolase: DC20_17550.
- UDP-N-acetylmuramoyl-L-alanine <=> UDP-N-acetylmuramate. ATP + UDP-N-acetylmuramate + L-Alanine <=> ADP + Orthophosphate + UDP-N-acetylmuramoyl-L-alanine (R03193, EC 6.3.2.8). Catalysed by UDP-N-acetylmuramate--alanine ligase: DC20_01305.
- 4-Trimethylammoniobutanal <=> 4-Trimethylammoniobutanoate. 4-Trimethylammoniobutanal + NAD+ + H2O <=> 4-Trimethylammoniobutanoate + NADH + H+ (R03283, EC 1.2.1.3). Catalysed by aldehyde dehydrogenase (NAD+): DC20_10935.
- 3'-AMP <=> Adenosine. 3'-AMP + H2O <=> Adenosine + Orthophosphate (R01562, EC 3.1.3.6). Catalysed by 5'/3'-nucleotidase: DC20_03455.
- 3'-UMP <=> Uridine. 3'-UMP + H2O <=> Uridine + Orthophosphate (R01877, EC 3.1.3.6). Catalysed by 5'/3'-nucleotidase: DC20_03455.
- Carbamate <=> Carbamoyl phosphate. ATP + Carbamate <=> ADP + Carbamoyl phosphate (R01395, EC 6.3.5.5). Catalysed by carbamoyl-phosphate synthase large subunit: DC20_07325; carbamoyl-phosphate synthase small subunit: DC20_11750.
- D-Allose 6-phosphate <=> D-Allulose 6-phosphate (R09030, EC 5.3.1.6). Catalysed by ribose 5-phosphate isomerase B: DC20_08715.
- 5,6-Dihydroxyindole <=> Indole-5,6-quinone. 2 5,6-Dihydroxyindole + Oxygen <=> 2 Indole-5,6-quinone + 2 H2O (R04884, EC 1.14.18.1). Catalysed by tyrosinase: DC20_00365.
- Aminoacetone <=> Methylglyoxal. Aminoacetone + H2O + Oxygen <=> Methylglyoxal + Ammonia + Hydrogen peroxide (R02529, EC 1.4.3.4). Catalysed by monoamine oxidase: DC20_02330.
- Phylloquinone <=> Phylloquinol. Phylloquinone + NADH + H+ <=> Phylloquinol + NAD+ (R03816, EC 1.6.5.2). Catalysed by NAD(P)H dehydrogenase (quinone): DC20_21980; NAD(P)H dehydrogenase (quinone): DC20_17660; NAD(P)H dehydrogenase (quinone): DC20_14360.
- Glutaminyl-tRNA <=> L-Glutamyl-tRNA(Gln). Glutaminyl-tRNA + L-Glutamate + Orthophosphate + ADP <=> L-Glutamyl-tRNA(Gln) + L-Glutamine + ATP + H2O (R03905, EC 6.3.5.7). Catalysed by aspartyl-tRNA(Asn)/glutamyl-tRNA(Gln) amidotransferase subunit A: gatA (DC20_10560); aspartyl-tRNA(Asn)/glutamyl-tRNA(Gln) amidotransferase subunit B: gatB (DC20_18260); aspartyl-tRNA(Asn)/glutamyl-tRNA(Gln) amidotransferase subunit C: DC20_02880.
- 3'-CMP <=> Cytidine. 3'-CMP + H2O <=> Cytidine + Orthophosphate (R02370, EC 3.1.3.6). Catalysed by 5'/3'-nucleotidase: DC20_03455.
- Globoside <=> alpha-D-Galactosyl-(1->4)-beta-D-galactosyl-(1->4)-beta-D-glucosyl-(1<->1)-ceramide. alpha-D-Galactosyl-(1->4)-beta-D-galactosyl-(1->4)-beta-D-glucosyl-(1<->1)-ceramide + N-Acetyl-D-galactosamine <=> Globoside + H2O (R04184, EC 3.2.1.52). Catalysed by hexosaminidase: DC20_04840, DC20_06795.
- alpha-D-Galactosyl-(1->4)-beta-D-galactosyl-(1->4)-beta-D-glucosyl-(1<->1)-ceramide <=> Lactosylceramide. alpha-D-Galactosyl-(1->4)-beta-D-galactosyl-(1->4)-beta-D-glucosyl-(1<->1)-ceramide + H2O <=> D-Galactose + Lactosylceramide (R03618, EC 3.2.1.22). Catalysed by alpha-galactosidase: DC20_05270, DC20_13720.
- N-Acetyl-D-galactosaminyl-(N-acetylneuraminyl)-D-galactosyl-D-glucosylceramide <=> GM3. N-Acetyl-D-galactosaminyl-(N-acetylneuraminyl)-D-galactosyl-D-glucosylceramide + H2O <=> GM3 + N-Acetyl-D-galactosamine (R04586, EC 3.2.1.52). Catalysed by hexosaminidase: DC20_04840, DC20_06795.
- 5-Hydroxyindoleacetaldehyde <=> 5-Hydroxyindoleacetate. 5-Hydroxyindoleacetaldehyde + NAD+ + H2O <=> 5-Hydroxyindoleacetate + H+ + NADH (R04903, EC 1.2.1.3). Catalysed by aldehyde dehydrogenase (NAD+): DC20_10935.
- 5-Hydroxykynurenamine <=> 4,6-Dihydroxyquinoline. 5-Hydroxykynurenamine + H2O + Oxygen <=> 4,6-Dihydroxyquinoline + Ammonia + Hydrogen peroxide + H2O (R04908, EC 1.4.3.4). Catalysed by monoamine oxidase: DC20_02330.
- 5-Hydroxykynurenamine <=> 5-Hydroxykynurenine. 5-Hydroxykynurenamine + CO2 <=> 5-Hydroxykynurenine (R04909, EC 4.1.1.28). Catalysed by aromatic-L-amino-acid/L-tryptophan decarboxylase: DC20_16430.
- Se-Methyl-L-selenocysteine <=> Methaneselenol. Se-Methyl-L-selenocysteine + H2O <=> Pyruvate + Ammonia + Methaneselenol (R09366, EC 4.4.1.1). Catalysed by cystathionine gamma-lyase: DC20_04165.
- L-Selenocystathionine <=> Selenohomocysteine. L-Selenocystathionine + H2O <=> Selenohomocysteine + Ammonia + Pyruvate (R04941, EC 4.4.1.13). Catalysed by cysteine-S-conjugate beta-lyase: DC20_02325.
- Selenohomocysteine <=> L-Selenomethionine. Selenohomocysteine + 5-Methyltetrahydropteroyltri-L-glutamate <=> L-Selenomethionine + Tetrahydropteroyltri-L-glutamate (R09365, EC 2.1.1.13). Catalysed by 5-methyltetrahydrofolate--homocysteine methyltransferase: DC20_04785.
- L-Selenomethionine <=> Methaneselenol. L-Selenomethionine + H2O <=> Methaneselenol + Ammonia + 2-Oxobutanoate (R04770, EC 4.4.1.1). Catalysed by cystathionine gamma-lyase: DC20_04165.
- L-Selenomethionine <=> Selenomethionyl-tRNA(Met). ATP + L-Selenomethionine + tRNA(Met) <=> AMP + Diphosphate + Selenomethionyl-tRNA(Met) (R04773, EC 6.1.1.10). Catalysed by methionyl-tRNA synthetase: DC20_04545.
- GA2 <=> Lactosylceramide. GA2 + H2O <=> Lactosylceramide + N-Acetyl-D-galactosamine (R03492, EC 3.2.1.52). Catalysed by hexosaminidase: DC20_04840, DC20_06795.
- Guanosine 3'-phosphate <=> Guanosine. Guanosine 3'-phosphate + H2O <=> Guanosine + Orthophosphate (R02148, EC 3.1.3.6). Catalysed by 5'/3'-nucleotidase: DC20_03455.
- trans-3-Chloroacrylic acid <=> trans-3-Chloroallyl aldehyde. trans-3-Chloroallyl aldehyde + H2O <=> trans-3-Chloroacrylic acid + 2 H+ (R05237, EC 1.2.1.3). Catalysed by aldehyde dehydrogenase (NAD+): DC20_10935.
- cis-3-Chloroacrylic acid <=> cis-3-Chloroallyl aldehyde. cis-3-Chloroallyl aldehyde + H2O <=> cis-3-Chloroacrylic acid + 2 H+ (R05238, EC 1.2.1.3). Catalysed by aldehyde dehydrogenase (NAD+): DC20_10935.
- Chloroacetic acid <=> Chloroacetaldehyde. Chloroacetaldehyde + NAD+ + H2O <=> Chloroacetic acid + NADH + H+ (R05286, EC 1.2.1.3). Catalysed by aldehyde dehydrogenase (NAD+): DC20_10935.
- L-Allothreonine <=> Glycine. L-Allothreonine <=> Glycine + Acetaldehyde (R06171, EC 4.1.2.48). Catalysed by threonine aldolase: DC20_14715, DC20_17020.
- Linamarin <=> Acetone cyanohydrin. Linamarin + H2O <=> Acetone cyanohydrin + beta-D-Glucose (R10040, EC 3.2.1.21). Catalysed by beta-glucosidase: DC20_05230, DC20_06460; beta-glucosidase: DC20_09465.
- L-Allothreonine <=> L-2-Amino-3-oxobutanoic acid. L-Allothreonine + NADP+ <=> L-2-Amino-3-oxobutanoic acid + NADPH + H+ (R10851, EC 1.1.1.381). Catalysed by 3-hydroxy acid dehydrogenase / malonic semialdehyde reductase: DC20_03130.
- (S)-2-Aminobutanoate <=> 2-Oxobutanoate. (S)-2-Aminobutanoate + 2-Oxoglutarate <=> 2-Oxobutanoate + L-Glutamate (R10991, EC 2.6.1.42). Catalysed by branched-chain amino acid aminotransferase: DC20_00515, DC20_02900.
- H. pylori KDO2-lipid IVA <=> Stearoyl-KDO2-lipid IVA. Octadecanoyl-[acyl-carrier protein] + H. pylori KDO2-lipid IVA <=> Stearoyl-KDO2-lipid IVA + Acyl-carrier protein (R12193, EC 2.3.1.-). Catalysed by Kdo2-lipid IVA lauroyltransferase/acyltransferase: DC20_02420.
- Acyl-[acyl-carrier protein] <=> Acyl phosphate. Acyl-[acyl-carrier protein] + Orthophosphate <=> Acyl phosphate + Acyl-carrier protein (R12240, EC 2.3.1.274). Catalysed by phosphate acyltransferase: DC20_16375.
- Daidzin <=> Daidzein. Daidzin + H2O <=> Daidzein + beta-D-Glucose (R13051, EC 3.2.1.21). Catalysed by beta-glucosidase: DC20_05230, DC20_06460; beta-glucosidase: DC20_09465.
- beta-L-Fucopyranose <=> L-Fucono-1,5-lactone. beta-L-Fucopyranose + NADP+ <=> L-Fucono-1,5-lactone + NADPH + H+ (R13105, EC 1.1.1.435). Catalysed by L-fucose dehydrogenase: DC20_02260, DC20_21540.
- Acyl-[acyl-carrier protein] + Malonyl-[acyl-carrier protein] <=> 3-Oxoacyl-[acyl-carrier protein] + CO2 + Acyl-carrier protein (R02768, EC 2.3.1.179). Catalysed by 3-oxoacyl-[acyl-carrier-protein] synthase II: DC20_06665, DC20_13030, DC20_21030.

Other genes on the map:
- DC20_12225: fatty acid desaturase [K00507; EC 1.14.19.1]
- DC20_09690: ATP synthase F0 subunit A [K02108]
- DC20_09700: ATP F0F1 synthase subunit B [K02109]
- DC20_09695: hypothetical protein [K02110]
- DC20_09710: ATP F0F1 synthase subunit alpha [K02111; EC 7.1.2.2, 7.2.2.1]
- DC20_04495: ATP synthase subunit beta [K02112; EC 7.1.2.2, 7.2.2.1]
- DC20_09705: ATP synthase F1 subunit delta [K02113]
- DC20_04500: ATP synthase subunit epsilon [K02114]
- DC20_09715: ATP F0F1 synthase subunit gamma [K02115]
- DC20_01855: cytochrome C oxidase [K02274; EC 7.1.1.9]
- DC20_01860: hypothetical protein [K02275; EC 7.1.1.9]
- DC20_01835: cytochrome oxidase subunit III [K02276; EC 7.1.1.9]
- DC20_01840: cytochrome oxidase subunit III [K02276; EC 7.1.1.9]
- DC20_17230: hypothetical protein [K02276; EC 7.1.1.9]
- DC20_01830: hypothetical protein [K02277; EC 7.1.1.9]
- DC20_16450: glucosamine-6-phosphate deaminase [K02564; EC 3.5.99.6]
- DC20_18865: monofunctional biosynthetic peptidoglycan transglycosylase [K03814; EC 2.4.99.28]
- DC20_11915: NADH dehydrogenase [K03885; EC 1.6.5.9]
- DC20_15475: NADH dehydrogenase [K03885; EC 1.6.5.9]
- DC20_03790: penicillin-binding protein [K05366; EC 2.4.99.28, 3.4.16.4]
- DC20_09670: transglycosylase [K05366; EC 2.4.99.28, 3.4.16.4]
- DC20_12105: transglycosylase [K05366; EC 2.4.99.28, 3.4.16.4]
- DC20_04705: peptidoglycan glycosyltransferase [K05515; EC 3.4.16.4]
- DC20_07400: peptidase S13 [K07259; EC 3.4.16.4, 3.4.21.-]
- DC20_05330: hypothetical protein [K08738]
- DC20_08645: phytoene dehydrogenase [K10210; EC 1.14.99.44]
- DC20_21525: L-fucose mutarotase [K29028; EC 5.1.3.29]

Modules complete in this genome:
- Lysine biosynthesis, DAP aminotransferase pathway, aspartate => lysine (M00527)
- Valine/isoleucine biosynthesis, pyruvate => valine / 2-oxobutanoate => isoleucine (M00019)
- Cysteine biosynthesis, serine => cysteine (M00021)
- Tryptophan biosynthesis, chorismate => tryptophan (M00023)
- Tetrahydrofolate biosynthesis, GTP => THF (M00126)
- Histidine biosynthesis, PRPP => histidine (M00026)
- Methionine degradation (M00035)
- De novo purine biosynthesis, PRPP + glutamine => IMP (M00048)
- Adenine ribonucleotide biosynthesis, IMP => ADP,ATP (M00049)
- Guanine ribonucleotide biosynthesis, IMP => GDP,GTP (M00050)
- Pyrimidine ribonucleotide biosynthesis, UMP => UDP/UTP,CDP/CTP (M00052)
- Deoxyribonucleotide biosynthesis, ADP/GDP/CDP/UDP => dATP/dGTP/dCTP/dUTP (M00053)
- beta-Oxidation, acyl-CoA synthesis (M00086)
- GABA biosynthesis, eukaryotes, putrescine => GABA (M00135)
- CMP-KDO biosynthesis, ribulose-5P => CMP-KDO (M00063)
- ADP-LDmanHep biosynthesis, sedoheptulose-7P => ADP-LDmanHep (M00064)
- Cysteine biosynthesis, homocysteine + serine => cysteine (M00338)
- Histidine degradation, histidine => N-formiminoglutamate => glutamate (M00045)
- NADH:quinone oxidoreductase, prokaryotes (M00144)
- Citrate cycle, first carbon oxidation, oxaloacetate => 2-oxoglutarate (M00010)
- Citrate cycle, second carbon oxidation, 2-oxoglutarate => oxaloacetate (M00011)
- Glycolysis, core module involving three-carbon compounds (M00002)
- Gluconeogenesis, oxaloacetate => fructose-6P (M00003)
- Pentose phosphate pathway (Pentose phosphate cycle) (M00004)
- PRPP biosynthesis, ribose-5P => PRPP (M00005)
- Pentose phosphate pathway, oxidative phase, glucose-6P => ribulose-5P (M00006)
- Glycolysis (Embden-Meyerhof pathway), glucose => pyruvate (M00001)
- Pentose phosphate pathway, non-oxidative phase, fructose-6P => ribose-5P (M00007)
- Citrate cycle (TCA cycle, Krebs cycle) (M00009)
- Proline biosynthesis, glutamate => proline (M00015)
- Threonine biosynthesis, aspartate => homoserine => threonine (M00018)
- Heme biosynthesis, plants and bacteria, glutamate => heme (M00121)
- Biotin biosynthesis, pimeloyl-ACP/CoA => biotin (M00123)
- Lycopene biosynthesis, geranylgeranyl-PP => lycopene (M00097)
- Cytochrome c oxidase, prokaryotes (M00155)
- UDP-Glc biosynthesis, Glc => UDP-Glc (M00549)
- Glycine cleavage system (M00621)
- Galactose degradation, Leloir pathway, galactose => alpha-D-glucose-1P (M00632)
- UDP-Gal biosynthesis, Gal => UDP-Gal (M00554)
- Isoleucine biosynthesis, threonine => 2-oxobutanoate => isoleucine (M00570)
- Galacturonate degradation, bacteria, galacturonate => pyruvate + glyceraldehyde-3P (M00631)
- F-type ATPase, prokaryotes and chloroplasts (M00157)
- Fatty acid biosynthesis, initiation (M00082)
- Fatty acid biosynthesis, elongation (M00083)
- CAM (Crassulacean acid metabolism), dark (M00168)
- Pyruvate oxidation, pyruvate => acetyl-CoA (M00307)
- Phosphatidylethanolamine (PE) biosynthesis, PA => PS => PE (M00093)
- dTDP-L-Rha biosynthesis, Glc-1P => dTDP-L-Rha (M00793)
- Lipoic acid biosynthesis, plants and bacteria, octanoyl-ACP => dihydrolipoyl-E2/H (M00881)
- Proline degradation, proline => glutamate (M00970)
- Proline metabolism (M00972)
- Guanine ribonucleotide degradation, GMP => Urate (M00959)
- Thiamine salvage pathway, HMP/HET => TMP (M00899)
- UDP-GalNAcA biosynthesis, UDP-GlcNAc => UDP-GalNAcA (M01036)
- Astaxanthin biosynthesis, beta-carotene => astaxanthin (M01044)
- UDP-Galf biosynthesis, UDP-Glc => UDP-Galf (M01004)
- Zeaxanthin biosynthesis, lycopene => beta-carotene => zeaxanthin (M01045)
- GDP-Man biosynthesis, Fru-6P => GDP-Man (M01000)

Related pathways:
- Glycolysis / Gluconeogenesis; Citrate cycle (TCA cycle); Pentose phosphate pathway; Pentose and glucuronate interconversions; Fructose and mannose metabolism; Galactose metabolism; Ascorbate and aldarate metabolism; Fatty acid biosynthesis; Fatty acid degradation; Mycolic acid biosynthesis; Ubiquinone and other terpenoid-quinone biosynthesis; Oxidative phosphorylation; Arginine biosynthesis; Purine metabolism; Pyrimidine metabolism; Alanine, aspartate and glutamate metabolism; Glycine, serine and threonine metabolism; Monobactam biosynthesis; Cysteine and methionine metabolism; Valine, leucine and isoleucine degradation; Valine, leucine and isoleucine biosynthesis; Lysine biosynthesis; Lysine degradation; Penicillin and cephalosporin biosynthesis; Arginine and proline metabolism; Carbapenem biosynthesis; Histidine metabolism; Tyrosine metabolism; Phenylalanine metabolism; Chlorocyclohexane and chlorobenzene degradation; Benzoate degradation; Fluorobenzoate degradation; Tryptophan metabolism; Phenylalanine, tyrosine and tryptophan biosynthesis; Novobiocin biosynthesis; Phenazine biosynthesis; beta-Alanine metabolism; Taurine and hypotaurine metabolism; Selenocompound metabolism; Cyanoamino acid metabolism; D-Amino acid metabolism; Glutathione metabolism; Starch and sucrose metabolism; Other glycan degradation; Amino sugar and nucleotide sugar metabolism; Streptomycin biosynthesis; Polyketide sugar unit biosynthesis; Acarbose and validamycin biosynthesis; Lipopolysaccharide biosynthesis; O-Antigen nucleotide sugar biosynthesis; O-Antigen repeat unit biosynthesis; Exopolysaccharide biosynthesis; Peptidoglycan biosynthesis; Teichoic acid biosynthesis; Glycerolipid metabolism; Inositol phosphate metabolism; Glycerophospholipid metabolism; alpha-Linolenic acid metabolism; Sphingolipid metabolism; Pyruvate metabolism; Toluene degradation; Chloroalkane and chloroalkene degradation; Aminobenzoate degradation; Glyoxylate and dicarboxylate metabolism; Nitrotoluene degradation; Propanoate metabolism; Styrene degradation; Butanoate metabolism; C5-Branched dibasic acid metabolism; One carbon pool by folate; Methane metabolism; Carbon fixation by Calvin cycle; Other carbon fixation pathways; Thiamine metabolism; Riboflavin metabolism; Vitamin B6 metabolism; Nicotinate and nicotinamide metabolism; Pantothenate and CoA biosynthesis; Biotin metabolism; Lipoic acid metabolism; Folate biosynthesis; Porphyrin metabolism; Terpenoid backbone biosynthesis; Carotenoid biosynthesis; Pinene, camphor and geraniol degradation; Nitrogen metabolism; Sulfur metabolism; Degradation of flavonoids; Biosynthesis of various plant secondary metabolites; Biosynthesis of unsaturated fatty acids
